# Cardiolipin Biosynthesis CL(22:6(4Z,7Z,10Z,13Z,16Z,19Z)/18:1(9Z)/22:5(7Z,10Z,13Z,16Z,19Z)/16:1(9Z)) (SMP0323408)

Organism: Mus musculus
Category: Metabolite Pathway / Metabolic

## Summary
Cardiolipin (CL) is an important component of the inner mitochondrial membrane where it constitutes about 20% of the total lipid composition. It is essential for the optimal function of numerous enzymes that are involved in mitochondrial energy metabolism (Wikipedia). Cardiolipin biosynthesis occurs mainly in the mitochondria, but there also exists an alternative synthesis route for CDP-diacylglycerol that takes place in the endoplasmic reticulum. This second route may supplement this pathway. All membrane-localized enzymes are coloured dark green in the image. First, dihydroxyacetone phosphate (or glycerone phosphate) from glycolysis is used by the cytosolic enzyme glycerol-3-phosphate dehydrogenase [NAD(+)] to synthesize sn-glycerol 3-phosphate. Second, the mitochondrial outer membrane enzyme glycerol-3-phosphate acyltransferase esterifies an acyl-group to the sn-1 position of sn-glycerol 3-phosphate to form 1-acyl-sn-glycerol 3-phosphate (lysophosphatidic acid or LPA). Third, the enzyme 1-acyl-sn-glycerol-3-phosphate acyltransferase converts LPA into phosphatidic acid (PA or 1,2-diacyl-sn-glycerol 3-phosphate) by esterifying an acyl-group to the sn-2 position of the glycerol backbone. PA is then transferred to the inner mitochondrial membrane to continue cardiolipin synthesis. Fourth, magnesium-dependent phosphatidate cytidylyltransferase catalyzes the conversion of PA into CDP-diacylglycerol. Fifth, CDP-diacylglycerol--glycerol-3-phosphate 3-phosphatidyltransferase synthesizes phosphatidylglycerophosphate (PGP). Sixth, phosphatidylglycerophosphatase and protein-tyrosine phosphatase dephosphorylates PGP to form phosphatidylglycerol (PG). Last, cardiolipin synthase catalyzes the synthesis of cardiolipin by transferring a phosphatidyl group from a second CDP-diacylglycerol to PG. It requires a divalent metal cation cofactor.

## Reactions among these elements
1. Dihydroxyacetone phosphate + NADH => Glycerol 3-phosphate + NAD; catalyst: Glycerol-3-phosphate dehydrogenase [NAD(+)], cytoplasmic (Gpd1)
2. Docosahexaenoyl-CoA + Glycerol 3-phosphate => Coenzyme A + LysoPA(22:6(4Z,7Z,10Z,13Z,16Z,19Z)/0:0); catalyst: Glycerol-3-phosphate acyltransferase (Gpam)
3. LysoPA(22:6(4Z,7Z,10Z,13Z,16Z,19Z)/0:0) + Oleoyl-CoA => PA(22:6(4Z,7Z,10Z,13Z,16Z,19Z)/18:1(9Z)) + Coenzyme A; catalyst: 1-Acyl-sn-glycerol-3-phosphate acyltransferase epsilon (Agpat5)
4. Cytidine triphosphate + PA(22:6(4Z,7Z,10Z,13Z,16Z,19Z)/18:1(9Z)) => Pyrophosphate + CDP-DG(22:6(4Z,7Z,10Z,13Z,16Z,19Z)/18:1(9Z)); catalyst: Phosphatidate cytidylyltransferase 2 (Cds2)
5. CDP-DG(22:6(4Z,7Z,10Z,13Z,16Z,19Z)/18:1(9Z)) + Glycerol 3-phosphate => PGP(22:6(4Z,7Z,10Z,13Z,16Z,19Z)/18:1(9Z)) + Cytidine monophosphate; catalyst: CDP-diacylglycerol--glycerol-3-phosphate 3-phosphatidyltransferase, mitochondrial (Pgs1)

## Proteins
Glycerol-3-phosphate dehydrogenase [NAD(+)], cytoplasmic (Gpd1, P13707); Glycerol-3-phosphate dehydrogenase [NAD(+)], cytoplasmic (Gpd1, Q5DTS5); 1-Acyl-sn-glycerol-3-phosphate acyltransferase epsilon (Agpat5, Q9D1E8); 1-acyl-sn-glycerol-3-phosphate acyltransferase epsilon (Agpat5, Q8CGN6); Phosphatidate cytidylyltransferase 2 (Cds2, Q99L43); Phosphatidate cytidylyltransferase 2 (Cds2, Q6NSU1); CDP-diacylglycerol--glycerol-3-phosphate 3-phosphatidyltransferase, mitochondrial (Pgs1, Q8BHF7); CDP-diacylglycerol--glycerol-3-phosphate 3-phosphatidyltransferase, mitochondrial (Pgs1, Q8R4R7); Phosphatidylglycerophosphatase and protein-tyrosine phosphatase 1 (Ptpmt1, Q66GT5); Phosphatidylglycerophosphatase and protein-tyrosine phosphatase 1 (Ptpmt1, Q9D622); Glycerol-3-phosphate acyltransferase; Cardiolipin synthase

## Genes in the diagram
Gpam, Crls1

## Metabolites
CDP-DG(22:5(7Z,10Z,13Z,16Z,19Z)/16:1(9Z)); CDP-DG(22:6(4Z,7Z,10Z,13Z,16Z,19Z)/18:1(9Z)); Coenzyme A; Cytidine monophosphate; Cytidine triphosphate; Dihydroxyacetone phosphate; Docosahexaenoyl-CoA; Glycerol 3-phosphate; Hydrogen Ion; LysoPA(22:6(4Z,7Z,10Z,13Z,16Z,19Z)/0:0); NAD; NADH; Oleoyl-CoA; PA(22:6(4Z,7Z,10Z,13Z,16Z,19Z)/18:1(9Z)); PG(16:0/16:0); PGP(22:6(4Z,7Z,10Z,13Z,16Z,19Z)/18:1(9Z)); Phosphate; Pyrophosphate; Water

## References
PMID 3027100, PMID 3755721, PMID 3015943, PMID 1721057, PMID 16682971, PMID 16141072